One subsystem of AP022324 (sDiegoMart/coralme), a genome-scale metabolic model of an organism or community that the file does not name: 98 reactions and 38 genes.
The model file names no subsystems; reactions are grouped by the subsystem or pathway that their identifiers have in BiGG, VMH, KEGG or MetaCyc, so a group may be only a fragment of its pathway.

1. 3-oxoacyl-[acyl-carrier-protein] reductase (n-C4:0), EC 1.1.1.100
   H+ + Nicotinamide adenine dinucleotide phosphate - reduced + Acetoacetyl-ACP ⇌ Nicotinamide adenine dinucleotide phosphate + (3R)-3-Hydroxyacyl-[acyl-carrier protein]  (cytosol)
   Genes: G_PA14_25660

2. 3-hydroxyacyl-[acyl-carrier-protein] dehydratase (n-C4:0), EC 4.2.1.58, 4.2.1.59
   (3R)-3-Hydroxyacyl-[acyl-carrier protein] → H2O + But-2-enoyl-[acyl-carrier protein]  (cytosol)
   Genes: G_PA14_17190

3. 3-oxoacyl-[acyl-carrier-protein] synthase (n-C6:0), EC 2.3.1.86, 2.3.1.179, 2.3.1.41
   H+ + Malonyl-[acyl-carrier protein] + Butyryl-ACP (n-C4:0ACP) → CO2 + Acyl carrier protein + 3-Oxohexanoyl-[acyl-carrier protein]  (cytosol)
   Genes: G_PA14_25690 or G_PA14_43690

4. 3-oxoacyl-[acyl-carrier-protein] reductase (n-C6:0), EC 1.1.1.100, 2.3.1.-, 2.3.1.85, 2.3.1.86
   H+ + Nicotinamide adenine dinucleotide phosphate - reduced + 3-Oxohexanoyl-[acyl-carrier protein] ⇌ Nicotinamide adenine dinucleotide phosphate + (R)-3-Hydroxyhexanoyl-[acyl-carrier protein]  (cytosol)
   Genes: G_PA14_25660

5. 3-hydroxyacyl-[acyl-carrier-protein] dehydratase (n-C6:0), EC 2.3.1.-, 2.3.1.85, 2.3.1.86, 4.2.1.58, 4.2.1.59
   (R)-3-Hydroxyhexanoyl-[acyl-carrier protein] → H2O + Trans-Hex-2-enoyl-[acyl-carrier protein]  (cytosol)
   Genes: G_PA14_17190

6. Acyl-[acyl-carrier-protein] synthetase (n-C14:0), EC 6.2.1.20
   ATP + Tetradecanoate (n-C14:0) + Acyl carrier protein → AMP + Diphosphate + Myristoyl-ACP (n-C14:0ACP)  (cytosol)
   Genes: G_PA14_25670

7. 3-oxoacyl-[acyl-carrier-protein] synthase (n-C16:0), EC 2.3.1.86, 2.3.1.179, 2.3.1.41
   H+ + Malonyl-[acyl-carrier protein] + Myristoyl-ACP (n-C14:0ACP) → CO2 + Acyl carrier protein + 3-Oxohexadecanoyl-[acyl-carrier protein]  (cytosol)
   Genes: G_PA14_25690 or G_PA14_43690

8. 3-oxoacyl-[acyl-carrier-protein] reductase (n-C16:0), EC 1.1.1.100, 2.3.1.-, 2.3.1.85, 2.3.1.86
   H+ + Nicotinamide adenine dinucleotide phosphate - reduced + 3-Oxohexadecanoyl-[acyl-carrier protein] ⇌ Nicotinamide adenine dinucleotide phosphate + R-3-hydroxypalmitoyl-[acyl-carrier protein]  (cytosol)
   Genes: G_PA14_25660

9. 3-hydroxyacyl-[acyl-carrier-protein] dehydratase (n-C16:0), EC 2.3.1.-, 2.3.1.85, 2.3.1.86, 4.2.1.59, 4.2.1.61
   R-3-hydroxypalmitoyl-[acyl-carrier protein] → H2O + Trans-Hexadec-2-enoyl-[acyl-carrier protein]  (cytosol)
   Genes: G_PA14_17190

10. Acyl-[acyl-carrier-protein] synthetase  (n-C14:1), EC 6.2.1.20
   ATP + Tetradecenoate (n-C14:1) + Acyl carrier protein → AMP + Diphosphate + Cis-tetradec-7-enoyl-[acyl-carrier protein] (n-C14:1)  (cytosol)
   Genes: G_PA14_25670

11. 3-oxoacyl-[acyl-carrier-protein] synthase (n-C16:1), EC 2.3.1.41
   H+ + Malonyl-[acyl-carrier protein] + Cis-tetradec-7-enoyl-[acyl-carrier protein] (n-C14:1) → CO2 + Acyl carrier protein + 3-oxo-cis-palm-9-eoyl-[acyl-carrier protein]  (cytosol)
   Genes: G_PA14_43690

12. 3-oxoacyl-[acyl-carrier-protein] reductase (n-C16:1), EC 1.1.1.100
   H+ + Nicotinamide adenine dinucleotide phosphate - reduced + 3-oxo-cis-palm-9-eoyl-[acyl-carrier protein] → Nicotinamide adenine dinucleotide phosphate + (R)-3-hydroxy-cis-palm-9-eoyl-[acyl-carrier protein]  (cytosol)
   Genes: G_PA14_25660

13. 3-hydroxyacyl-[acyl-carrier-protein] dehydratase (n-C16:1), EC 4.2.1.61, 4.2.1.59
   (R)-3-hydroxy-cis-palm-9-eoyl-[acyl-carrier protein] → H2O + Trans-3-cis-9-palmitoleoyl-[acyl-carrier protein]  (cytosol)
   Genes: G_PA14_17190

14. Acyl-[acyl-carrier-protein] synthetase  (n-C16:0), EC 6.2.1.20
   ATP + Hexadecanoate (n-C16:0) + Acyl carrier protein → AMP + Diphosphate + Palmitoyl-ACP (n-C16:0ACP)  (cytosol)
   Genes: G_PA14_25670

15. 3-oxoacyl-[acyl-carrier-protein] synthase (n-C18:0), EC 2.3.1.41
   H+ + Malonyl-[acyl-carrier protein] + Palmitoyl-ACP (n-C16:0ACP) → CO2 + Acyl carrier protein + 3-Oxooctadecanoyl-[acyl-carrier protein]  (cytosol)
   Genes: G_PA14_43690

16. 3-oxoacyl-[acyl-carrier-protein] reductase (n-C18:0), EC 1.1.1.100
   H+ + Nicotinamide adenine dinucleotide phosphate - reduced + 3-Oxooctadecanoyl-[acyl-carrier protein] ⇌ Nicotinamide adenine dinucleotide phosphate + (R)-3-Hydroxyoctadecanoyl-[acyl-carrier protein]  (cytosol)
   Genes: G_PA14_25660

17. 3-hydroxyacyl-[acyl-carrier-protein] dehydratase (n-C18:0), EC 2.3.1.-, 4.2.1.-, 4.2.1.61, 4.2.1.59
   (R)-3-Hydroxyoctadecanoyl-[acyl-carrier protein] → H2O + Trans-octadec-2-enoyl-[acyl-carrier protein]  (cytosol)
   Genes: G_PA14_17190

18. Acyl-[acyl-carrier-protein] synthetase  (n-C16:1)
   ATP + Hexadecenoate (n-C16:1) + Acyl carrier protein → AMP + Diphosphate + Cis-hexadec-9-enoyl-[acyl-carrier protein] (n-C16:1)  (cytosol)
   Genes: G_PA14_25670

19. 3-oxoacyl-[acyl-carrier-protein] synthase (n-C18:1), EC 2.3.1.179, 2.3.1.41
   H+ + Malonyl-[acyl-carrier protein] + Cis-hexadec-9-enoyl-[acyl-carrier protein] (n-C16:1) → CO2 + Acyl carrier protein + 3-oxo-cis-vacc-11-enoyl-[acyl-carrier protein]  (cytosol)
   Genes: G_PA14_43690

20. 3-oxoacyl-[acyl-carrier-protein] reductase (n-C18:1), EC 1.1.1.100
   H+ + Nicotinamide adenine dinucleotide phosphate - reduced + 3-oxo-cis-vacc-11-enoyl-[acyl-carrier protein] → Nicotinamide adenine dinucleotide phosphate + (R)-3-hydroxy-cis-vacc-11-enoyl-[acyl-carrier protein]  (cytosol)
   Genes: G_PA14_25660

21. 3-hydroxyacyl-[acyl-carrier-protein] dehydratase (n-C18:1), EC 4.2.1.61, 4.2.1.59
   (R)-3-hydroxy-cis-vacc-11-enoyl-[acyl-carrier protein] → H2O + Trans-3-cis-11-vacceoyl-[acyl-carrier protein]  (cytosol)
   Genes: G_PA14_17190

22. Acyl-[acyl-carrier-protein] synthetase  (n-C18:1)
   ATP + Octadecenoate (n-C18:1) + Acyl carrier protein → AMP + Diphosphate + Cis-octadec-11-enoyl-[acyl-carrier protein] (n-C18:1)  (cytosol)
   Genes: G_PA14_25670

23. Acyl-[acyl-carrier-protein] synthetase  (n-C18:0), EC 6.2.1.20
   ATP + Octadecanoate (n-C18:0) + Acyl carrier protein → AMP + Diphosphate + Octadecanoyl-ACP (n-C18:0ACP)  (cytosol)
   Genes: G_PA14_25670

24. Acyl-[acyl-carrier-protein] synthetase  (n-C12:0), EC 6.2.1.
   ATP + Dodecanoate (n-C12:0) + Acyl carrier protein → AMP + Diphosphate + Dodecanoyl-ACP (n-C12:0ACP)  (cytosol)
   Genes: G_PA14_25670

25. 3-oxoacyl-[acyl-carrier-protein] synthase (n-C14:0), EC 2.3.1.86, 2.3.1.179, 2.3.1.41
   H+ + Malonyl-[acyl-carrier protein] + Dodecanoyl-ACP (n-C12:0ACP) → CO2 + Acyl carrier protein + 3-Oxotetradecanoyl-[acyl-carrier protein]  (cytosol)
   Genes: G_PA14_25690 or G_PA14_43690

26. 3-oxoacyl-[acyl-carrier-protein] reductase (n-C14:0), EC 1.1.1.100, 2.3.1.-, 2.3.1.85, 2.3.1.86
   H+ + Nicotinamide adenine dinucleotide phosphate - reduced + 3-Oxotetradecanoyl-[acyl-carrier protein] ⇌ Nicotinamide adenine dinucleotide phosphate + (R)-3-Hydroxytetradecanoyl-[acyl-carrier protein]  (cytosol)
   Genes: G_PA14_25660

27. 3-hydroxyacyl-[acyl-carrier-protein] dehydratase (n-C14:0), EC 2.3.1.-, 2.3.1.85, 2.3.1.86, 4.2.1.59, 4.2.1.61
   (R)-3-Hydroxytetradecanoyl-[acyl-carrier protein] → H2O + Trans-Tetradec-2-enoyl-[acyl-carrier protein]  (cytosol)
   Genes: G_PA14_17190

28. Acyl-[acyl-carrier-protein] synthetase  (n-C10:0), EC 6.2.1.20
   ATP + Acyl carrier protein + Decanoate (n-C10:0) → AMP + Diphosphate + Decanoyl-ACP (n-C10:0ACP)  (cytosol)
   Genes: G_PA14_25670

29. 3-oxoacyl-[acyl-carrier-protein] synthase (n-C12:0), EC 2.3.1.86, 2.3.1.179, 2.3.1.41
   H+ + Malonyl-[acyl-carrier protein] + Decanoyl-ACP (n-C10:0ACP) → CO2 + Acyl carrier protein + 3-Oxododecanoyl-[acyl-carrier protein]  (cytosol)
   Genes: G_PA14_25690 or G_PA14_43690

30. 3-oxoacyl-[acyl-carrier-protein] reductase (n-C12:0), EC 1.1.1.100, 2.3.1.-, 2.3.1.85, 2.3.1.86
   H+ + Nicotinamide adenine dinucleotide phosphate - reduced + 3-Oxododecanoyl-[acyl-carrier protein] ⇌ Nicotinamide adenine dinucleotide phosphate + (R)-3-Hydroxydodecanoyl-[acyl-carrier protein]  (cytosol)
   Genes: G_PA14_25660

31. 3-hydroxyacyl-[acyl-carrier-protein] dehydratase (n-C12:0), EC 2.3.1.-, 2.3.1.85, 2.3.1.86, 4.2.1.58, 4.2.1.59, 4.2.1.60, 4.2.1.61
   (R)-3-Hydroxydodecanoyl-[acyl-carrier protein] → H2O + Trans-Dodec-2-enoyl-[acyl-carrier protein]  (cytosol)
   Genes: G_PA14_17190

32. Acyl-[acyl-carrier-protein] synthetase  (n-C8:0), EC 6.2.1.
   ATP + Acyl carrier protein + Octanoate (n-C8:0) → AMP + Diphosphate + Octanoyl-ACP (n-C8:0ACP)  (cytosol)
   Genes: G_PA14_25670

33. 3-oxoacyl-[acyl-carrier-protein] synthase (n-C10:0), EC 2.3.1.86, 2.3.1.179, 2.3.1.41
   H+ + Malonyl-[acyl-carrier protein] + Octanoyl-ACP (n-C8:0ACP) → CO2 + Acyl carrier protein + 3-Oxodecanoyl-[acyl-carrier protein]  (cytosol)
   Genes: G_PA14_25690 or G_PA14_43690

34. 3-oxoacyl-[acyl-carrier-protein] reductase (n-C10:0), EC 1.1.1.100, 2.3.1.-, 2.3.1.85, 2.3.1.86
   H+ + Nicotinamide adenine dinucleotide phosphate - reduced + 3-Oxodecanoyl-[acyl-carrier protein] ⇌ Nicotinamide adenine dinucleotide phosphate + (R)-3-Hydroxydecanoyl-[acyl-carrier protein]  (cytosol)
   Genes: G_PA14_25660

35. 3-hydroxyacyl-[acyl-carrier-protein] dehydratase (n-C10:0), EC 2.3.1.-, 2.3.1.85, 2.3.1.86, 4.2.1.58, 4.2.1.59, 4.2.1.60, 4.2.1.61
   (R)-3-Hydroxydecanoyl-[acyl-carrier protein] → H2O + Trans-Dec-2-enoyl-[acyl-carrier protein]  (cytosol)
   Genes: G_PA14_17190

36. Trans-2-decenoyl-ACP isomerase, EC 4.2.1.59, 5.3.3.14
   Trans-Dec-2-enoyl-[acyl-carrier protein] ⇌ Cis-dec-3-enoyl-[acyl-carrier protein] (n-C10:1)  (cytosol)
   Genes: G_PA14_43680

37. 3-oxoacyl-[acyl-carrier-protein] synthase (n-C12:1), EC 2.3.1.41
   H+ + Malonyl-[acyl-carrier protein] + Cis-dec-3-enoyl-[acyl-carrier protein] (n-C10:1) → CO2 + Acyl carrier protein + 3-oxo-cis-dodec-5-enoyl-[acyl-carrier protein]  (cytosol)
   Genes: G_PA14_43690

38. 3-oxoacyl-[acyl-carrier-protein] reductase (n-C12:1), EC 1.1.1.100
   H+ + Nicotinamide adenine dinucleotide phosphate - reduced + 3-oxo-cis-dodec-5-enoyl-[acyl-carrier protein] → Nicotinamide adenine dinucleotide phosphate + (R)-3-hydroxy-cis-dodec-5-enoyl-[acyl-carrier protein]  (cytosol)
   Genes: G_PA14_25660

39. 3-hydroxyacyl-[acyl-carrier-protein] dehydratase (n-C12:1), EC 4.2.1.61, 4.2.1.59
   (R)-3-hydroxy-cis-dodec-5-enoyl-[acyl-carrier protein] → H2O + Trans-3-cis-5-dodecenoyl-[acyl-carrier protein]  (cytosol)
   Genes: G_PA14_17190

40. Enoyl-[acyl-carrier-protein] reductase (NADH) (n-C12:1), EC 1.3.1.9, 1.3.1.44
   H+ + Nicotinamide adenine dinucleotide - reduced + Trans-3-cis-5-dodecenoyl-[acyl-carrier protein] → Nicotinamide adenine dinucleotide + Cis-dodec-5-enoyl-[acyl-carrier protein] (n-C12:1)  (cytosol)
   Genes: G_PA14_25900

41. 3-oxoacyl-[acyl-carrier-protein] synthase (n-C14:1), EC 2.3.1.41
   H+ + Malonyl-[acyl-carrier protein] + Cis-dodec-5-enoyl-[acyl-carrier protein] (n-C12:1) → CO2 + Acyl carrier protein + 3-oxo-cis-myristol-7-eoyl-[acyl-carrier protein]  (cytosol)
   Genes: G_PA14_43690

42. 3-oxoacyl-[acyl-carrier-protein] reductase (n-C14:1), EC 1.1.1.100
   H+ + Nicotinamide adenine dinucleotide phosphate - reduced + 3-oxo-cis-myristol-7-eoyl-[acyl-carrier protein] → Nicotinamide adenine dinucleotide phosphate + (R)-3-hydroxy-cis-myristol-7-eoyl-[acyl-carrier protein]  (cytosol)
   Genes: G_PA14_25660

43. 3-hydroxyacyl-[acyl-carrier-protein] dehydratase (n-C14:1), EC 4.2.1.61, 4.2.1.59
   (R)-3-hydroxy-cis-myristol-7-eoyl-[acyl-carrier protein] → H2O + Trans-3-cis-7-myristoleoyl-[acyl-carrier protein]  (cytosol)
   Genes: G_PA14_17190

44. Fatty-acyl-ACP hydrolase, EC 3.1.2.21
   H2O + Octanoyl-ACP (n-C8:0ACP) → H+ + Acyl carrier protein + Octanoate (n-C8:0)  (cytosol)
   Genes: G_PA14_56600

45. Fatty-acyl-ACP hydrolase, EC 3.1.2.21
   H2O + Decanoyl-ACP (n-C10:0ACP) → H+ + Acyl carrier protein + Decanoate (n-C10:0)  (cytosol)
   Genes: G_PA14_56600

46. Fatty-acyl-ACP hydrolase, EC 3.1.2.21
   H2O + Dodecanoyl-ACP (n-C12:0ACP) → H+ + Dodecanoate (n-C12:0) + Acyl carrier protein  (cytosol)
   Genes: G_PA14_56600

47. Fatty-acyl-ACP hydrolase, EC 3.1.2.14
   H2O + Cis-hexadec-9-enoyl-[acyl-carrier protein] (n-C16:1) → H+ + Hexadecenoate (n-C16:1) + Acyl carrier protein  (cytosol)
   Genes: G_PA14_56600

48. Fatty-acyl-ACP hydrolase, EC 3.1.2.14
   H2O + Palmitoyl-ACP (n-C16:0ACP) → H+ + Hexadecanoate (n-C16:0) + Acyl carrier protein  (cytosol)
   Genes: G_PA14_56600

49. Fatty-acyl-ACP hydrolase, EC 3.1.2.14
   H2O + Cis-tetradec-7-enoyl-[acyl-carrier protein] (n-C14:1) → H+ + Tetradecenoate (n-C14:1) + Acyl carrier protein  (cytosol)
   Genes: G_PA14_56600

50. Fatty-acyl-ACP hydrolase, EC 3.1.2.14
   H2O + Myristoyl-ACP (n-C14:0ACP) → H+ + Tetradecanoate (n-C14:0) + Acyl carrier protein  (cytosol)
   Genes: G_PA14_56600

51. 3-oxoacyl-[acyl-carrier-protein] synthase (n-C8:0), EC 2.3.1.86, 2.3.1.179, 2.3.1.41
   H+ + Malonyl-[acyl-carrier protein] + Hexanoyl-ACP (n-C6:0ACP) → CO2 + Acyl carrier protein + 3-Oxooctanoyl-[acyl-carrier protein]  (cytosol)
   Genes: G_PA14_25690 or G_PA14_43690

52. 3-oxoacyl-[acyl-carrier-protein] reductase (n-C8:0), EC 1.1.1.100, 2.3.1.-, 2.3.1.85, 2.3.1.86
   H+ + Nicotinamide adenine dinucleotide phosphate - reduced + 3-Oxooctanoyl-[acyl-carrier protein] ⇌ Nicotinamide adenine dinucleotide phosphate + (R)-3-Hydroxyoctanoyl-[acyl-carrier protein]  (cytosol)
   Genes: G_PA14_25660

53. 3-hydroxyacyl-[acyl-carrier-protein] dehydratase (n-C8:0), EC 2.3.1.-, 2.3.1.85, 2.3.1.86, 4.2.1.58, 4.2.1.59, 4.2.1.61
   (R)-3-Hydroxyoctanoyl-[acyl-carrier protein] → H2O + Trans-Oct-2-enoyl-[acyl-carrier protein]  (cytosol)
   Genes: G_PA14_17190

54. D-alanine-D-alanine ligase (reversible), EC 6.3.2.4
   ATP + 2 D-Alanine ⇌ ADP + Phosphate + H+ + D-Alanyl-D-alanine  (cytosol)
   Genes: G_PA14_57320

55. UDP-N-acetylmuramoyl-L-alanyl-D-glutamyl-meso-2,6-diaminopimeloyl-D-alanyl-D-alanine synthetase, EC 6.3.2.10
   ATP + D-Alanyl-D-alanine + UDP-N-acetylmuramoyl-L-alanyl-D-gamma-glutamyl-meso-2,6-diaminopimelate → ADP + Phosphate + H+ + UDP-N-acetylmuramoyl-L-alanyl-D-glutamyl-meso-2,6-diaminopimeloyl-D-alanyl-D-alanine  (cytosol)
   Genes: G_PA14_57390

56. Phospho-N-acetylmuramoyl-pentapeptide-transferase (meso-2,6-diaminopimelate), EC 2.7.8.13
   Undecaprenyl phosphate + UDP-N-acetylmuramoyl-L-alanyl-D-glutamyl-meso-2,6-diaminopimeloyl-D-alanyl-D-alanine → UMP + Undecaprenyl-diphospho-N-acetylmuramoyl-L-alanyl-D-glutamyl-meso-2,6-diaminopimeloyl-D-alanyl-D-alanine  (cytosol)
   Genes: G_PA14_57380

57. UDP-N-acetylglucosamine-N-acetylmuramyl-(pentapeptide)pyrophosphoryl-undecaprenol N-acetylglucosamine transferase, EC 2.4.1.227
   UDP-N-acetyl-D-glucosamine + Undecaprenyl-diphospho-N-acetylmuramoyl-L-alanyl-D-glutamyl-meso-2,6-diaminopimeloyl-D-alanyl-D-alanine → H+ + UDP + Undecaprenyl-diphospho-N-acetylmuramoyl-(N-acetylglucosamine)-L-ala-D-glu-meso-2,6-diaminopimeloyl-D-ala-D-ala  (cytosol)
   Genes: G_PA14_57340

58. Ethanolamine ammonia-lyase, EC 4.3.1.7
   Ethanolamine → Ammonium + Acetaldehyde  (cytosol)
   Genes: G_PA14_11770 and G_PA14_11760

59. Fatty-acid-CoA ligase (decanoate transport via vectoral Co-A coupling), EC 6.2.1.-, 6.2.1.3
   ATP [cytosol] + Coenzyme A [cytosol] + H+ [periplasm] + Decanoate (n-C10:0) [periplasm] → H+ [cytosol] + AMP [cytosol] + Diphosphate [cytosol] + Decanoyl-CoA (n-C10:0CoA) [cytosol]
   Genes: G_PA14_21370 or G_PA14_21340 or G_PA14_31470 or G_PA14_13110

60. Fatty-acid-CoA thioesterase (decanoate), EC 3.1.2.2, 3.1.2.-
   H2O + Decanoyl-CoA (n-C10:0CoA) → H+ + Coenzyme A + Decanoate (n-C10:0)  (cytosol)
   Genes: G_PA14_12870

61. Fatty-acid-CoA ligase (dodecanoate transport via vectoral Co-A coupling), EC 6.2.1.-, 6.2.1.3
   ATP [cytosol] + Coenzyme A [cytosol] + H+ [periplasm] + Dodecanoate (n-C12:0) [periplasm] → H+ [cytosol] + AMP [cytosol] + Diphosphate [cytosol] + Dodecanoyl-CoA (n-C12:0CoA) [cytosol]
   Genes: G_PA14_21370 or G_PA14_21340 or G_PA14_31470 or G_PA14_13110

62. Fatty-acid-CoA thioesterase (dodecanoate), EC 3.1.2.2, 3.1.2.-
   H2O + Dodecanoyl-CoA (n-C12:0CoA) → H+ + Coenzyme A + Dodecanoate (n-C12:0)  (cytosol)
   Genes: G_PA14_12870

63. Fatty-acid-CoA ligase (tetradecanoate transport via vectoral Co-A coupling), EC 6.2.1.-, 6.2.1.3
   ATP [cytosol] + Coenzyme A [cytosol] + H+ [periplasm] + Tetradecanoate (n-C14:0) [periplasm] → H+ [cytosol] + AMP [cytosol] + Diphosphate [cytosol] + Tetradecanoyl-CoA (n-C14:0CoA) [cytosol]
   Genes: G_PA14_21370 or G_PA14_21340 or G_PA14_31470 or G_PA14_13110

64. Fatty-acid-CoA thioesterase (tetradecanoate), EC 3.1.2.2, 3.1.2.-
   H2O + Tetradecanoyl-CoA (n-C14:0CoA) → H+ + Coenzyme A + Tetradecanoate (n-C14:0)  (cytosol)
   Genes: G_PA14_12870

65. Fatty-acid-CoA ligase (tetradecenoate transport via vectoral Co-A coupling), EC 6.2.1.-, 6.2.1.3
   ATP [cytosol] + Coenzyme A [cytosol] + H+ [periplasm] + Tetradecenoate (n-C14:1) [periplasm] → H+ [cytosol] + AMP [cytosol] + Diphosphate [cytosol] + Tetradecenoyl-CoA (n-C14:1CoA) [cytosol]
   Genes: G_PA14_21370 or G_PA14_21340 or G_PA14_31470 or G_PA14_13110

66. Fatty-acid-CoA thioesterase (tetradecenoate), EC 3.1.2.-
   H2O + Tetradecenoyl-CoA (n-C14:1CoA) → H+ + Coenzyme A + Tetradecenoate (n-C14:1)  (cytosol)
   Genes: G_PA14_12870

67. Fatty-acid-CoA ligase (hexadecanoate transport via vectoral Co-A coupling), EC 6.2.1.-, 6.2.1.3
   ATP [cytosol] + Coenzyme A [cytosol] + H+ [periplasm] + Hexadecanoate (n-C16:0) [periplasm] → H+ [cytosol] + AMP [cytosol] + Diphosphate [cytosol] + Palmitoyl-CoA (n-C16:0CoA) [cytosol]
   Genes: G_PA14_21370 or G_PA14_21340 or G_PA14_31470 or G_PA14_13110

68. Fatty-acid-CoA thioesterase (hexadecanoate), EC 3.1.2.2, 3.1.2.22, 3.1.2.-
   H2O + Palmitoyl-CoA (n-C16:0CoA) → H+ + Coenzyme A + Hexadecanoate (n-C16:0)  (cytosol)
   Genes: G_PA14_12870

69. Fatty-acid-CoA ligase (hexadecenoate transport via vectoral Co-A coupling), EC 6.2.1.-, 6.2.1.3
   ATP [cytosol] + Coenzyme A [cytosol] + H+ [periplasm] + Hexadecenoate (n-C16:1) [periplasm] → H+ [cytosol] + AMP [cytosol] + Diphosphate [cytosol] + Hexadecenoyl-CoA (n-C16:1CoA) [cytosol]
   Genes: G_PA14_21370 or G_PA14_21340 or G_PA14_31470 or G_PA14_13110

70. Fatty-acid-CoA thioesterase (hexadecenoate), EC 3.1.2.-
   H2O + Hexadecenoyl-CoA (n-C16:1CoA) → H+ + Coenzyme A + Hexadecenoate (n-C16:1)  (cytosol)
   Genes: G_PA14_12870

71. Fatty-acid-CoA ligase (octadecanoate transport via vectoral Co-A coupling), EC 6.2.1.-, 6.2.1.3
   ATP [cytosol] + Coenzyme A [cytosol] + H+ [periplasm] + Octadecanoate (n-C18:0) [periplasm] → H+ [cytosol] + AMP [cytosol] + Diphosphate [cytosol] + Stearoyl-CoA (n-C18:0CoA) [cytosol]
   Genes: G_PA14_21370 or G_PA14_21340 or G_PA14_31470 or G_PA14_13110

72. Fatty-acid-CoA thioesterase (octadecanoate), EC 3.1.2.2, 3.1.2.-
   H2O + Stearoyl-CoA (n-C18:0CoA) → H+ + Coenzyme A + Octadecanoate (n-C18:0)  (cytosol)
   Genes: G_PA14_12870

73. Fatty-acid-CoA ligase (octadecenoate transport via vectoral Co-A coupling), EC 6.2.1.-, 6.2.1.3
   ATP [cytosol] + Coenzyme A [cytosol] + H+ [periplasm] + Octadecenoate (n-C18:1) [periplasm] → H+ [cytosol] + AMP [cytosol] + Diphosphate [cytosol] + Octadecenoyl-CoA (n-C18:1CoA) [cytosol]
   Genes: G_PA14_21370 or G_PA14_21340 or G_PA14_31470 or G_PA14_13110

74. Fatty-acid-CoA thioesterase (octadecenoate), EC 3.1.2.-
   H2O + Octadecenoyl-CoA (n-C18:1CoA) → H+ + Coenzyme A + Octadecenoate (n-C18:1)  (cytosol)
   Genes: G_PA14_12870

75. Fatty-acid-CoA ligase (hexanoate transport via vectoral Co-A coupling), EC 6.2.1.-, 6.2.1.3
   ATP [cytosol] + Coenzyme A [cytosol] + H+ [periplasm] + Hexanoate (n-C6:0) [periplasm] → H+ [cytosol] + AMP [cytosol] + Diphosphate [cytosol] + Hexanoyl-CoA (n-C6:0CoA) [cytosol]
   Genes: G_PA14_21370 or G_PA14_21340 or G_PA14_31470 or G_PA14_13110

76. Fatty-acid-CoA thioesterase (hexanoate), EC 3.1.2.-
   H2O + Hexanoyl-CoA (n-C6:0CoA) → H+ + Coenzyme A + Hexanoate (n-C6:0)  (cytosol)
   Genes: G_PA14_12870

77. Fatty-acid-CoA ligase (octanoate transport via vectoral Co-A coupling), EC 6.2.1.-, 6.2.1.3
   ATP [cytosol] + Coenzyme A [cytosol] + H+ [periplasm] + Octanoate (n-C8:0) [periplasm] → H+ [cytosol] + AMP [cytosol] + Diphosphate [cytosol] + Octanoyl-CoA (n-C8:0CoA) [cytosol]
   Genes: G_PA14_21370 or G_PA14_21340 or G_PA14_31470 or G_PA14_13110

78. Fatty-acid-CoA thioesterase (octanoate), EC 3.1.2.-
   H2O + Octanoyl-CoA (n-C8:0CoA) → H+ + Coenzyme A + Octanoate (n-C8:0)  (cytosol)
   Genes: G_PA14_12870

79. Glucosamine-1-phosphate N-acetyltransferase, EC 2.3.1.157, 2.3.1.4, 2.7.7.23
   Acetyl-CoA + D-Glucosamine 1-phosphate → H+ + Coenzyme A + N-Acetyl-D-glucosamine 1-phosphate  (cytosol)
   Genes: G_PA14_73220

80. UDP-N-acetylglucosamine diphosphorylase, EC 2.7.7.23, 2.3.1.157
   H+ + N-Acetyl-D-glucosamine 1-phosphate + UTP → Diphosphate + UDP-N-acetyl-D-glucosamine  (cytosol)
   Genes: G_PA14_73220

81. UDP-N-acetylglucosamine 1-carboxyvinyltransferase, EC 2.5.1.7
   Phosphoenolpyruvate + UDP-N-acetyl-D-glucosamine → Phosphate + UDP-N-acetyl-3-O-(1-carboxyvinyl)-D-glucosamine  (cytosol)
   Genes: G_PA14_57810

82. UDP-N-acetylenolpyruvoylglucosamine reductase, EC 1.3.1.98
   H+ + Nicotinamide adenine dinucleotide phosphate - reduced + UDP-N-acetyl-3-O-(1-carboxyvinyl)-D-glucosamine → Nicotinamide adenine dinucleotide phosphate + UDP-N-acetylmuramate  (cytosol)
   Genes: G_PA14_25550

83. UDP-N-acetylmuramoyl-L-alanine synthetase, EC 6.3.2.8
   ATP + L-Alanine + UDP-N-acetylmuramate → ADP + Phosphate + H+ + UDP-N-acetylmuramoyl-L-alanine  (cytosol)
   Genes: G_PA14_57330

84. UDP-N-acetylmuramoyl-L-alanyl-D-glutamate synthetase, EC 6.3.2.9
   ATP + D-Glutamate + UDP-N-acetylmuramoyl-L-alanine → ADP + Phosphate + H+ + UDP-N-acetylmuramoyl-L-alanyl-D-glutamate  (cytosol)
   Genes: G_PA14_57370

85. UDP-N-acetylmuramoyl-L-alanyl-D-glutamyl-meso-2,6-diaminopimelate synthetase, EC 6.3.2.13
   ATP + Meso-2,6-Diaminoheptanedioate + UDP-N-acetylmuramoyl-L-alanyl-D-glutamate → ADP + Phosphate + H+ + UDP-N-acetylmuramoyl-L-alanyl-D-gamma-glutamyl-meso-2,6-diaminopimelate  (cytosol)
   Genes: G_PA14_57410

86. UDP-N-acetylglucosamine 2-epimerase, EC 5.1.3.14
   UDP-N-acetyl-D-glucosamine ⇌ UDP-N-acetyl-D-mannosamine  (cytosol)
   Genes: G_PA14_23370

87. UDP-N-acetylglucosamine:undecaprenylphosphate N-acetylglucosamine -1-phosphate transferase, EC 2.4.1.-
   UDP-N-acetyl-D-glucosamine + Undecaprenyl phosphate → UMP + Undecaprenyl diphospho N-acetyl-glucosamine  (cytosol)
   Genes: G_PA14_23460

88. UTP-glucose-1-phosphate uridylyltransferase (irreversible), EC 2.7.7.64, 2.7.7.9
   H+ + D-Glucose 1-phosphate + UTP → UDPglucose + Diphosphate  (cytosol)
   Genes: G_PA14_38350

89. Glutamine-fructose-6-phosphate transaminase, EC 2.6.1.16
   L-Glutamine + D-Fructose 6-phosphate → L-Glutamate + D-Glucosamine 6-phosphate  (cytosol)
   Genes: G_PA14_73170

90. Phosphoglucosamine mutase, EC 5.4.2.10
   D-Glucosamine 1-phosphate ⇌ D-Glucosamine 6-phosphate  (cytosol)
   Genes: G_PA14_62840

91. Glutamate racemase, EC 5.1.1.3
   D-Glutamate ⇌ L-Glutamate  (cytosol)
   Genes: G_PA14_61660

92. Mannose-1-phosphate guanylyltransferase (GDP), EC 2.7.7.22, 2.7.7.13, 5.3.1.8
   H+ + GDP + D-Mannose 1-phosphate → Phosphate + GDP-D-mannose  (cytosol)
   Genes: G_PA14_18380

93. Myo-inositol 1-phosphatase, EC 3.1.3.25
   H2O + 1D-myo-Inositol 1-phosphate → Phosphate + Myo-Inositol  (cytosol)
   Genes: G_PA14_14680

94. Undecaprenyl-diphosphatase, EC 3.6.1.27
   H2O + Undecaprenyl diphosphate → Phosphate + H+ + Undecaprenyl phosphate  (cytosol)
   Genes: G_PA14_39190

95. Glucose-1-phosphate thymidylyltransferase, EC 2.7.7.24
   H+ + D-Glucose 1-phosphate + DTTP → Diphosphate + DTDPglucose  (cytosol)
   Genes: G_PA14_68200

96. DTDPglucose 4,6-dehydratase, EC 4.2.1.46
   DTDPglucose → H2O + DTDP-4-dehydro-6-deoxy-D-glucose  (cytosol)
   Genes: G_PA14_68170

97. DTDP-4-dehydrorhamnose 3,5-epimerase, EC 5.1.3.13
   DTDP-4-dehydro-6-deoxy-D-glucose → DTDP-4-dehydro-6-deoxy-L-mannose  (cytosol)
   Genes: G_PA14_68210

98. DTDP-4-dehydrorhamnose reductase, EC 1.1.1.133
   H+ + Nicotinamide adenine dinucleotide phosphate - reduced + DTDP-4-dehydro-6-deoxy-L-mannose → Nicotinamide adenine dinucleotide phosphate + DTDP-L-rhamnose  (cytosol)
   Genes: G_PA14_11250

Subsystem: Cell Envelope Biosynthesis